AGORA2 Helicobacter pylori Hp A 20: Sulfur metabolism
Organism: Helicobacter pylori Hp A 20
5 reactions and 8 genes.
Reactions are grouped by the subsystem they have in other AGORA2 strains.

1. S-Alkyl-L-cysteine S-oxide alkyl-sulfenate-lyase (ACOASL)
   S-Alkyl-L-cysteine S-oxide <-> 2-aminoacrylic acid + Alkyl sulfenate  (cytoplasm)
   Genes: WP_001242873.1

2. thiol-containing-reductant:hydroperoxide oxidoreductase (H2O2OR)
   2 Aryl thiol + Hydroperoxide <-> H2O + alcohol + Oxidized thiol-containing reductant (R-S-S-R)  (cytoplasm)
   Genes: WP_000412964.1 or WP_000961643.1

3. 2-mercaptoethanesulfonate,acetoacetate:NADP+ oxidoreductase (MESAAOR)
   Acetoacetate + Coenzyme M + NADP+ <-> CO2 + NADPH + 2-(2-Oxopropylthio)ethanesulfonate  (cytoplasm)
   Genes: WP_000564396.1

4. Thioredoxin reductase (EC 1.8.1.9) (TRDRr)
   H+ + NADPH + Oxidized thioredoxin <-> NADP+ + Reduced thioredoxin  (cytoplasm)
   Genes: AYS74_RS04995

5. Thiosulfate thiol sulfurtransferase (TSULST)
   2 Reduced glutathione + thiosulfate(2-) <-> Oxidized glutathione + Hydrogen sulfide + Sulfite  (cytoplasm)
   Genes: AYS74_RS01600 or AYS74_RS03150 or WP_001147559.1

Genes: WP_001242873.1, WP_000412964.1, WP_000961643.1, WP_000564396.1, AYS74_RS04995, AYS74_RS01600, AYS74_RS03150, WP_001147559.1